One subsystem of The Consensus Genome-Scale Metabolic Model of Yeast (hongzhonglu/digital_cell_course), a genome-scale metabolic model of Saccharomyces cerevisiae S288C: 10 reactions and 7 genes.

1. ATP phosphoribosyltransferase, EC 2.4.2.17
   ATP + PRPP => 5-phosphoribosyl-ATP + diphosphate  (cytoplasm)
   Genes: HIS1

2. phosphoribosyl-ATP pyrophosphatase, EC 1.1.1.23, 3.5.4.19, 3.6.1.31
   5-phosphoribosyl-ATP + H2O => 1-(5-phosphoribosyl)-5'-AMP + diphosphate + H+  (cytoplasm)
   Genes: HIS4

3. phosphoribosyl-AMP cyclohydrolase, EC 1.1.1.23, 3.5.4.19, 3.6.1.31
   1-(5-phosphoribosyl)-5'-AMP + H2O => 1-(5-phospho-D-ribosyl)-5-[(5-phospho-D-ribosylamino)methylideneamino]imidazole-4-carboxamide  (cytoplasm)
   Genes: HIS4
   Evidence: PMID 7049842

4. 1-(5-phosphoribosyl)-5-[(5-phosphoribosylamino)methylideneamino)imidazole-4-carboxamide isomerase, EC 5.3.1.16
   1-(5-phospho-D-ribosyl)-5-[(5-phospho-D-ribosylamino)methylideneamino]imidazole-4-carboxamide => 5-[(5-phospho-1-deoxy-D-ribulos-1-ylamino)methylideneamino]-1-(5-phospho-D-ribosyl)imidazole-4-carboxamide  (cytoplasm)
   Genes: HIS6

5. Imidazole-glycerol-3-phosphate synthase, EC 2.4.2.-, 4.1.3.-
   5-[(5-phospho-1-deoxy-D-ribulos-1-ylamino)methylideneamino]-1-(5-phospho-D-ribosyl)imidazole-4-carboxamide + L-glutamine => AICAR + D-erythro-1-(imidazol-4-yl)glycerol 3-phosphate + H+ + L-glutamate  (cytoplasm)
   Genes: HIS7

6. imidazoleglycerol-phosphate dehydratase, EC 4.2.1.19
   D-erythro-1-(imidazol-4-yl)glycerol 3-phosphate => 3-(imidazol-4-yl)-2-oxopropyl dihydrogen phosphate + H2O  (cytoplasm)
   Genes: HIS3

7. histidinol-phosphate transaminase, EC 2.6.1.9
   3-(imidazol-4-yl)-2-oxopropyl dihydrogen phosphate + L-glutamate => 2-oxoglutarate + L-histidinol phosphate  (cytoplasm)
   Genes: HIS5

8. histidinol-phosphatase, EC 3.1.3.15
   H2O + L-histidinol phosphate => L-histidinol + phosphate  (cytoplasm)
   Genes: HIS2

9. histidinol dehydrogenase, EC 1.1.1.23, 3.5.4.19, 3.6.1.31
   H2O + L-histidinol + 2 NAD => 3 H+ + L-histidine + 2 NADH  (cytoplasm)
   Genes: HIS4

10. raffinose invertase
   H2O + raffinose => D-fructose + melibiose  (extracellular)
   Evidence: PMID 4967422
   Note: model.S(612,2007) curated (PR #222)

Subsystem: Histidine metabolism